Pathway: beta-Lactam resistance - Bifidobacterium animalis subsp. lactis V9
KEGG pathway blv01501
Organism: Bifidobacterium animalis subsp. lactis V9 (Prokaryotes > Bacteria > Actinomycetota > Bifidobacterium)
Genes are placed on KEGG's reference pathway by orthology. The organism may not use every step.
Class: Human Diseases > Drug resistance: antimicrobial

## Interactions and regulation (reference wiring, genes placed by orthology)
  beta-Lactam antibiotics inhibits peptidoglycan synthetase.
  beta-Lactam antibiotics indirectly activates BalV_1109 [oppA] group (BalV_1109 [oppA], BalV_1244 [oppA], BalV_1108 [oppB], BalV_1107 [oppC], BalV_1106 [oppF]).
  BalV_1109 [oppA] group indirectly activates BalV_0987 [nagZ].

## Genes
  BalV_0987: B-hexosaminidase [K01207; EC 3.2.1.52]
  BalV_1109: ABC-type oligopeptide transport system periplasmic component [K15580]
  BalV_1244: ABC-type transpoter [K15580]
  BalV_1108: ABC-type dipeptide/oligopeptide/nickel transport systems permease component [K15581]
  BalV_1107: peptide ABC transporter permease [K15582]
  BalV_1106: dipeptide transport ATP-binding protein [K10823, K15583]
  peptidoglycan synthetase (BalV_1168): penicillin-binding protein 3 [K03587; EC 3.4.16.4]
